One subsystem of SRR9222294.asm1 (Gibbons-Lab/2021_microbiome_course_data), a genome-scale metabolic model of an organism or community that the file does not name: 51 reactions and 22 genes.
The model file names no subsystems; reactions are grouped by the subsystem or pathway that their identifiers have in BiGG, VMH, KEGG or MetaCyc, so a group may be only a fragment of its pathway.

1. Adenylate kinase (Inorganic triphosphate), EC 2.7.4.3
   AMP + Inorganic triphosphate <=> ADP + Diphosphate  (cytosol)
   Genes: k79_150_56
   MetaNetX MNXR95451

2. Adenylate kinase (Inorganic triphosphate)
   AMP + Inorganic triphosphate <=> ADP + Diphosphate  (cytosol)
   Genes: k79_150_56

3. NCAIR synthetase and NCAIR mutase
   5-amino-1-(5-phospho-D-ribosyl)imidazole + ATP + Bicarbonate => 5-amino-1-(5-phospho-D-ribosyl)imidazole-4-carboxylate + ADP + H+ + Phosphate  (cytosol)
   Genes: k79_51_76 and k79_51_77

4. Aspartate carbamoyltransferase
   L-Aspartate + Carbamoyl phosphate => N-Carbamoyl-L-aspartate + H+ + Phosphate  (cytosol)
   Genes: k79_41_46

5. ATP pyridoxal 5'-phosphotransferase
   ATP + Pyridoxamine => ADP + Pyridoxamine 5'-phosphate + H+  (cytosol)
   Genes: k79_187_6

6. DTTP cytidine 5'-phosphotransferase
   Cytidine + DTTP <=> CMP + DTDP + H+  (cytosol)
   Genes: k79_18_48

7. NAD kinase dTTP
   DTTP + NAD+ <=> DTDP + NADP+ + H+  (cytosol)
   Genes: k79_142_2

8. CMP deaminase, EC 3.5.4.12
   CMP + H2O + H+ => Ammonium + UMP  (cytosol)
   Genes: k79_17_16 or k79_80_69
   MetaNetX MNXR96803

9. CTP synthase  NH3, EC 6.3.4.2
   ATP + Ammonium + UTP => ADP + CTP + 2 H+ + Phosphate  (cytosol)
   Genes: k79_107_1
   Rhea 16597, 16598; KEGG R00571; MetaNetX MNXR96944

10. Cytidine kinase (ATP)
   ATP + Cytidine => ADP + CMP + H+  (cytosol)
   Genes: k79_18_48

11. Cytidine kinase (GTP)
   Cytidine + GTP => CMP + GDP + H+  (cytosol)
   Genes: k79_18_48

12. Cytidylate kinase (dCMP,dGTP)
   Cytidine + DGTP <=> CMP + DGDP + H+  (cytosol)
   Genes: k79_18_48

13. DATP cytidine 5'-phosphotransferase
   Cytidine + DATP => CMP + DADP + H+  (cytosol)
   Genes: k79_18_48

14. Deoxyadenosine kinase
   ATP + Deoxyadenosine => ADP + DAMP + H+  (cytosol)
   Genes: k79_17_18 or k79_17_19

15. DATP uridine 5'-phosphotransferase
   DATP + Uridine => DADP + UMP + H+  (cytosol)
   Genes: k79_18_48

16. DCTP cytidine 5'-phosphotransferase
   Cytidine + DCTP => CMP + DCDP + H+  (cytosol)
   Genes: k79_18_48

17. ATP deoxyguanosine 5'-phosphotransferase
   ATP + Deoxyguanosine => ADP + DGMP + H+  (cytosol)
   Genes: k79_17_18 or k79_17_19

18. DGTP uridine 5'-phosphotransferase
   DGTP + Uridine => DGDP + UMP + H+  (cytosol)
   Genes: k79_18_48

19. Dihydoorotic acid dehydrogenase NAD
   (S)-Dihydroorotate + NAD+ => H+ + NADH + Orotate  (cytosol)
   Genes: k79_41_41 and k79_41_42

20. Deoxyribokinase
   ATP + Deoxyribose => 2-Deoxy-D-ribose 5-phosphate + ADP + H+  (cytosol)
   Genes: k79_80_103

21. DTTP uridine 5'-phosphotransferase
   DTTP + Uridine => DTDP + UMP + H+  (cytosol)
   Genes: k79_18_48

22. DUTP cytidine 5'-phosphotransferase
   Cytidine + DUTP => CMP + DUDP + H+  (cytosol)
   Genes: k79_18_48

23. DUTP uridine 5'-phosphotransferase
   DUTP + Uridine => DUDP + UMP + H+  (cytosol)
   Genes: k79_18_48

24. Glutamyl-tRNA synthetase
   ATP + L-Glutamate + TRNA (Glu) => AMP + L-Glutamyl-tRNA(Glu) + Diphosphate  (cytosol)
   Genes: k79_150_10

25. 5-Methylcytosine aminohydrolase, EC 3.5.4.1
   5-Methylcytosine + H2O + H+ => Ammonium + Thymine  (cytosol)
   Genes: k79_17_16
   Rhea 30759, 30760; KEGG R01411; MetaNetX MNXR101425

26. Nucleoside triphosphate pyrophosphorylase (ditp)
   DITP(4-) + H2O => DIMP C10H12N4O7P + Diphosphate + H+  (cytosol)
   Genes: k79_177_58

27. Nucleoside triphosphate pyrophosphorylase (xtp)
   H2O + XTP => Diphosphate + Xanthosine 5'-phosphate + H+  (cytosol)
   Genes: k79_177_58

28. Nucleoside triphosphate pyrophosphorylase (dgtp)
   DGTP + H2O => DGMP + Diphosphate + H+  (cytosol)
   Genes: k79_177_58

29. Nucleoside triphosphate pyrophosphorylase (gtp)
   GTP + H2O => GMP + Diphosphate + H+  (cytosol)
   Genes: k79_177_58

30. Nucleoside triphosphate pyrophosphorylase (utp)
   H2O + UTP => Diphosphate + UMP + H+  (cytosol)
   Genes: k79_177_58

31. Nucleoside triphosphate pyrophosphorylase (itp)
   H2O + ITP => IMP + Diphosphate + H+  (cytosol)
   Genes: k79_177_58

32. Purine-nucleoside phosphorylase (Adenosine)
   Adenosine + Phosphate <=> Adenine + Alpha-D-Ribose 1-phosphate  (cytosol)
   Genes: k79_164_115

33. Purine-nucleoside phosphorylase (Deoxyadenosine)
   Deoxyadenosine + Phosphate <=> 2-Deoxy-D-ribose 1-phosphate + Adenine  (cytosol)
   Genes: k79_164_115

34. Deoxyuridine phosphorylase
   Deoxyuridine + Phosphate <=> 2-Deoxy-D-ribose 1-phosphate + Uracil  (cytosol)
   Genes: k79_164_102 or k79_164_115

35. Purine-nucleoside phosphorylase (Deoxyguanosine)
   Deoxyguanosine + Phosphate <=> 2-Deoxy-D-ribose 1-phosphate + Guanine  (cytosol)
   Genes: k79_164_115

36. Purine-nucleoside phosphorylase (Deoxyinosine)
   Deoxyinosine + Phosphate <=> 2-Deoxy-D-ribose 1-phosphate + Hypoxanthine  (cytosol)
   Genes: k79_164_115

37. Purine-nucleoside phosphorylase (Inosine)
   Inosine + Phosphate <=> Hypoxanthine + Alpha-D-Ribose 1-phosphate  (cytosol)
   Genes: k79_164_115

38. Purine-nucleoside phosphorylase (Xanthosine)
   Phosphate + Xanthosine <=> Alpha-D-Ribose 1-phosphate + Xanthine  (cytosol)
   Genes: k79_164_115

39. Pyrimidine-nucleoside phosphorylase (cytosine)
   Cytidine + Phosphate <=> Cytosine + Alpha-D-Ribose 1-phosphate  (cytosol)
   Genes: k79_164_102

40. Purine-nucleoside phosphorylase (Guanosine)
   Guanosine + Phosphate => Guanine + Alpha-D-Ribose 1-phosphate  (cytosol)
   Genes: k79_164_115

41. Pyrimidine-nucleoside phosphorylase (uracil)
   Phosphate + Uridine => Alpha-D-Ribose 1-phosphate + Uracil  (cytosol)
   Genes: k79_164_102

42. Thymidine kinase (ATP:thymidine)
   ATP + Thymidine => ADP + DTMP + H+  (cytosol)
   Genes: k79_41_1

43. UTP cytidine 5'-phosphotransferase
   Cytidine + UTP => CMP + UDP + H+  (cytosol)
   Genes: k79_18_48

44. DCTP uridine 5'-phosphotransferase
   DCTP + Uridine => DCDP + UMP + H+  (cytosol)
   Genes: k79_18_48

45. UTP uridine 5'-phosphotransferase
   Uridine + UTP => UDP + UMP + H+  (cytosol)
   Genes: k79_18_48

46. Uridine kinase (ATP:Uridine)
   ATP + Uridine => ADP + UMP + H+  (cytosol)
   Genes: k79_18_48

47. Uridine kinase (GTP:Uridine)
   GTP + Uridine => GDP + UMP + H+  (cytosol)
   Genes: k79_18_48

48. Uridine kinase (ITP:Uridine)
   ITP + Uridine => IDP + UMP + H+  (cytosol)
   Genes: k79_18_48

49. ITP cytidine 5'-phosphotransferase
   Cytidine + ITP => CMP + IDP + H+  (cytosol)
   Genes: k79_164_84

50. Deoxyuridine kinase (ATP:Deoxyuridine)
   ATP + Deoxyuridine => ADP + DUMP + H+  (cytosol)
   Genes: k79_41_1

51. 5'-nucleotidase (dUMP)
   DUMP + H2O => Deoxyuridine + Phosphate  (cytosol)
   Genes: k79_143_22 or k79_41_1

Subsystem: Nucleotide Metabolism